One subsystem of MegaModel for ASV00053 from 10 GCFs (ModelSEED/ProjectNotebooks), a genome-scale metabolic model of an organism or community that the file does not name: 5 reactions and 4 genes.
The model file names no subsystems; reactions are grouped by the subsystem or pathway that their identifiers have in BiGG, VMH, KEGG or MetaCyc, so a group may be only a fragment of its pathway.

1. Chloramphenicol Microbiota nitroreduction
   Chloramphenicol + H+ + NADPH <-> Nitrosochloramphenicol + H2O + NADP+  (cytosol)
   Genes: 1114965.3.1188.peg

2. Clonazepam Microbiota nitroreduction
   Clonazepam + 3 H+ + 3 NADPH <-> 7-Aminoclonazepam + 2 H2O + 3 NADP+  (cytosol)
   Genes: 1114965.3.1188.peg

3. Cytidine Deaminase (Gemcitabine)
   Gemcitabine + H2O + H+ -> 2,2-Difluorodeoxyuridine + Ammonium  (cytosol)
   Genes: 1114965.3.1174.peg

4. B-Galactosidase (Lactulose), Extracellular
   H2O + Lactulose -> D-Fructose + D-Galactose  (extracellular space)
   Genes: 1114965.3.1693_8.peg or 1114965.3.1898_8.peg

5. Nitrazepam Microbiota nitroreduction
   Nitrazepam, Benzalin, Neozepam + 3 H+ + 3 NADPH <-> 7-Amino Nitrozepam + 2 H2O + 3 NADP+  (cytosol)
   Genes: 1114965.3.1188.peg

Subsystem: Drug metabolism